Caprolactam degradation in Geobacillus sp. (strain Y412MC10)
Subsystem of Path2Models BMID000000141265, a genome-scale metabolic model of Geobacillus sp. (strain Y412MC10). It holds 1 reaction and 1 gene.
The model assigns no subsystems; reactions are grouped by the KEGG pathway of their KEGG reaction, so a group may be only a fragment of its pathway. Arrows are two-way because the pipeline did not curate directions.

- H(+) + NADH(2-) + 3-oxoadipyl-CoA(5-) <-> 3-hydroxyadipyl-CoA + NAD(+) in the intracellular. (S)-3-hydroxyacyl-CoA:NAD+ oxidoreductase (EC 1.1.1.157, 1.1.1.35), encoded by GYMC10_2248.